Vancomycin resistance - Sulfitobacter sp. PM12
KEGG pathway sulp01502
Organism: Sulfitobacter sp. PM12 (Prokaryotes > Bacteria > Alphaproteobacteria > Sulfitobacter)
Projected from a reference pathway through KEGG orthologs, so not all of it need apply to this organism.
Only part of this genome's gene assignments is listed here.
Class: Human Diseases > Drug resistance: antimicrobial

## Genes
mraY (AADW22_11760): phospho-N-acetylmuramoyl-pentapeptide-transferase [K01000; EC 2.7.8.13]
alr (AADW22_11115): alanine racemase [K01775; EC 5.1.1.1]
AADW22_11665: D-alanine--D-alanine ligase [K01921; EC 6.3.2.4]
murF (AADW22_11765): UDP-N-acetylmuramoyl-tripeptide--D-alanyl-D-alanine ligase [K01929; EC 6.3.2.10]
